AGORA2 Enterococcus faecium UAA1022: Methionine and cysteine metabolism
Organism: Enterococcus faecium UAA1022
12 reactions and 19 genes.

reaction | equation | compartment | EC | gene rule | PMID
S-adenosylhomocysteine nucleosidase reversible | S-Adenosyl-L-homocysteine + Water <=> Adenine + S-Ribosyl-L-homocysteine | cytosol | 3.2.2.9 | U9S_RS13610 and U9S_RS13610 | -
S-ribosylhomocysteine cleavage enzyme | S-Ribosyl-L-homocysteine => 4,5-dihydroxy-2,3-pentanedione + L-homocysteine | cytosol | 4.4.1.21 | U9S_RS13890 | -
Cystathionine Beta-Synthase | L-homocysteine + L-serine => L-cystathionine + Water | cytosol | 4.2.1.22 | 1158548.3.1064_5.peg or 1158548.3.2185_8.peg | -
Cystathionine G-Lyase | L-cystathionine + Water => 2-Oxobutanoate + L-cysteine + Ammonium | cytosol | 4.4.1.1 | U9S_RS13885 | -
Cysteine Desulfhydrase | L-cysteine + Water => Hydrogen sulfide + Ammonium + Pyruvate | cytosol | 4.4.1.1 | U9S_RS13885 or U9S_RS13920 | -
cysteine synthase | O-Acetyl-L-serine + Hydrogen sulfide => Acetate + L-cysteine + proton | cytosol | 2.5.1.47 | 1158548.3.1064_5.peg or 1158548.3.2185_8.peg | -
cysteine synthase (Thiosulfate) | O-Acetyl-L-serine + Reduced thioredoxin + thiosulfate(2-) <=> Acetate + L-cysteine + proton + Sulfite + Oxidized thioredoxin | cytosol | 2.5.1.47 | U9S_RS08385 | -
L-methionine-S-oxide reductase, reversible | L-Methionine Sulfoxide + Reduced thioredoxin <=> Water + L-methionine + Oxidized thioredoxin | cytosol | 1.8.4.13, 1.8.4.14 | U9S_RS04370 or U9S_RS05620 or U9S_RS04565 or U9S_RS09275 | -
Methionine Adenosyltransferase | ATP + Water + L-methionine => S-Adenosyl-L-methionine + hydrogenphosphate + Diphosphate | cytosol | 2.5.1.6 | U9S_RS06220 | -
5 methyltetrahydropteroyltriglutamate homocysteine S methyltransferase | 5 Methyltetrahydropteroyltri L glutamate + L-homocysteine => L-methionine + Tetrahydropteroyltri L glutamate | cytosol | 2.1.1.14 | 1158548.3.1968_20.peg or 1158548.3.798_20.peg | -
Serine acetyltransferase (EC 2.3.1.30) | Acetyl-CoA + L-serine => O-Acetyl-L-serine + Coenzyme A | cytosol | 2.3.1.30 | 1158548.3.2178_3.peg or 1158548.3.504_2.peg or 1158548.3.526_1.peg | -
L-Serine Ammonia-Lyase Ec:4.3.1.17 | L-serine => Ammonium + Pyruvate | cytosol | 4.3.1.17 | U9S_RS14880 and U9S_RS14875 | -